One subsystem of bacIII-FNE-F8_SEED_model (celawson87/reverseEcology), a genome-scale metabolic model of an organism or community that the file does not name: 3 reactions and 9 genes.
The model file names no subsystems; reactions are grouped by the subsystem or pathway that their identifiers have in BiGG, VMH, KEGG or MetaCyc, so a group may be only a fragment of its pathway.

reaction | equation | compartment | EC | gene rule | PMID
(S)-3-Hydroxybutanoyl-CoA:NAD+ oxidoreductase | (S)-3-Hydroxybutyryl-CoA + NAD <=> H+ + NADH + Acetoacetyl-CoA | cytosol_0 | 1.1.1.35 | (bacIII-FNE-F8_CDS_5564 or bacIII-FNE-F8_CDS_5724) and bacIII-FNE-F8_CDS_5724 | -
Acetyl-CoA:acetyl-CoA C-acetyltransferase | 2 Acetyl-CoA <=> CoA + Acetoacetyl-CoA | cytosol_0 | 2.3.1.16 | (bacIII-FNE-F8_CDS_5725 or bacIII-FNE-F8_CDS_6443 or bacIII-FNE-F8_CDS_6458) or (bacIII-FNE-F8_CDS_7903 or bacIII-FNE-F8_CDS_5725 or bacIII-FNE-F8_CDS_6443 or bacIII-FNE-F8_CDS_6458) | -
(S)-3-Hydroxybutanoyl-CoA hydro-lyase | (S)-3-Hydroxybutyryl-CoA <=> Crotonyl-CoA + H2O | cytosol_0 | 4.2.1.17 | bacIII-FNE-F8_CDS_7630 or bacIII-FNE-F8_CDS_8275 or bacIII-FNE-F8_CDS_9628 | -

Subsystem: Fatty Acid Degradation